# Cardiolipin Biosynthesis CL(i-12:0/a-21:0/i-20:0/i-14:0) (SMP0050673, PW051581)

Organism: Homo sapiens
Category: Disease

## Reactions and transport
1. NADH + Dihydroxyacetone phosphate + Hydrogen Ion => NAD + Glycerol 3-phosphate; catalyst: Glycerol-3-phosphate dehydrogenase [NAD(+)], cytoplasmic (GPD1)
2. Isododecanoyl-CoA + Glycerol 3-phosphate => Coenzyme A + LPA(i-12:0/0:0); catalyst: Glycerol-3-phosphate acyltransferase 1, mitochondrial (GPAM)
3. LPA(i-12:0/0:0) + Anteisoheneicosanoyl-CoA => Coenzyme A + PA(i-12:0/a-21:0); catalyst: 1-acyl-sn-glycerol-3-phosphate acyltransferase epsilon (AGPAT5)
4. Cytidine triphosphate + PA(i-12:0/a-21:0) => CDP-DG(i-12:0/a-21:0) + Pyrophosphate; catalyst: Phosphatidate cytidylyltransferase 2 (CDS2); EC 2.7.7.41
5. CDP-DG(i-12:0/a-21:0) + Glycerol 3-phosphate => Cytidine monophosphate + PGP(i-12:0/a-21:0); catalyst: CDP-diacylglycerol--glycerol-3-phosphate 3-phosphatidyltransferase, mitochondrial (PGS1); EC 2.7.8.5
6. Water + PGP(i-12:0/a-21:0) => Phosphate + PG(i-12:0/a-21:0); catalyst: Phosphatidylglycerophosphatase and protein-tyrosine phosphatase 1 (PTPMT1)
7. CDP-DG(i-20:0/i-14:0) + PG(i-12:0/a-21:0) => Cytidine monophosphate + CL(i-12:0/a-21:0/i-20:0/i-14:0); catalyst: Cardiolipin synthase (CRLS1)

## Linked pathways
Glycolysis via Dihydroxyacetone phosphate

## Proteins
Phosphatidate cytidylyltransferase 2 (CDS2, O95674); Cardiolipin synthase (CRLS1, Q9UJA2); CDP-diacylglycerol--glycerol-3-phosphate 3-phosphatidyltransferase, mitochondrial (PGS1, Q32NB8); Glycerol-3-phosphate acyltransferase 1, mitochondrial (GPAM, Q9HCL2); Glycerol-3-phosphate dehydrogenase [NAD(+)], cytoplasmic (GPD1, P21695); Phosphatidylglycerophosphatase and protein-tyrosine phosphatase 1 (PTPMT1, Q8WUK0); 1-acyl-sn-glycerol-3-phosphate acyltransferase epsilon (AGPAT5, Q9NUQ2)

## Metabolites
Anteisoheneicosanoyl-CoA; CDP-DG(i-12:0/a-21:0); CDP-DG(i-20:0/i-14:0); CL(i-12:0/a-21:0/i-20:0/i-14:0); Coenzyme A; Cytidine monophosphate; Cytidine triphosphate; Dihydroxyacetone phosphate; Glycerol 3-phosphate; Hydrogen Ion; Isododecanoyl-CoA; LPA(i-12:0/0:0); NAD; NADH; PA(i-12:0/a-21:0); PG(i-12:0/a-21:0); PGP(i-12:0/a-21:0); Phosphate; Pyrophosphate; Water

## Summary
Cardiolipin (CL) is an important component of the inner mitochondrial membrane where it constitutes about 20% of the total lipid composition. It is essential for the optimal function of numerous enzymes that are involved in mitochondrial energy metabolism. (Wikipedia) Cardiolipin biosynthesis occurs mainly in the mitochondria, but there also exists an alternative synthesis route for CDP-diacylglycerol that takes place in the endoplasmic reticulum. This second route may supplement this pathway. All membrane-localized enzymes are coloured dark green in the image. First, dihydroxyacetone phosphate (or glycerone phosphate) from glycolysis is used by the cytosolic enzyme glycerol-3-phosphate dehydrogenase [NAD(+)] to synthesize sn-glycerol 3-phosphate. Second, the mitochondrial outer membrane enzyme glycerol-3-phosphate acyltransferase esterifies an acyl-group to the sn-1 position of sn-glycerol 3-phosphate to form 1-acyl-sn-glycerol 3-phosphate (lysophosphatidic acid or LPA). Third, the enzyme 1-acyl-sn-glycerol-3-phosphate acyltransferase converts LPA into phosphatidic acid (PA or 1,2-diacyl-sn-glycerol 3-phosphate) by esterifying an acyl-group to the sn-2 position of the glycerol backbone. PA is then transferred to the inner mitochondrial membrane to continue cardiolipin synthesis. Fourth, magnesium-dependent phosphatidate cytidylyltransferase catalyzes the conversion of PA into CDP-diacylglycerol. Fifth, CDP-diacylglycerol--glycerol-3-phosphate 3-phosphatidyltransferase synthesizes phosphatidylglycerophosphate (PGP). Sixth, phosphatidylglycerophosphatase and protein-tyrosine phosphatase dephosphorylates PGP to form phosphatidylglycerol (PG). Last, cardiolipin synthase catalyzes the synthesis of cardiolipin by transferring a phosphatidyl group from a second CDP-diacylglycerol to PG. It requires a divalent metal cation cofactor. Newly synthesized cardiolipins undergo remodeling, a process carried out by the enzyme tafazzin. A mutated tafazzin gene disrupts this post-synthetic remodeling and causes Barth syndrome (BTHS), an X-linked human disease (PMID: 16973164). BTHS patients seem to lack acyl specificity and consequently, many potential cardiolipin species can exist (PMID: 16226238).

## References
PMID 16678169, PMID 21173190, PMID 22409430, PMID 18238778, PMID 16460752, PMID 24549054, PMID 7772607, PMID 14702039, PMID 17974005